AGORA2 Cutibacterium acnes HL045PA1: Urea cycle
Organism: Cutibacterium acnes HL045PA1
9 reactions and 10 genes.

1. N-acetylglutamate synthase (ACGS), EC 2.3.1.1
   Acetyl-CoA + L-glutamate => N-acetyl-L-glutamate(2-) + CoA + H+  (cytosol)
   Genes: 765068.3.2200_19_1.peg or 765068.3.2200_19_1.peg

2. Acetylornithine deacetylase, reversible (ACODAr), EC 3.5.1.14, 3.5.1.16
   N(2)-acetyl-L-ornithine + H2O <=> Acetate + Ornithine  (cytosol)
   Genes: 765068.3.2198_8.peg

3. Glycine Amidinotransferase, Cytosolic (GLYAMDTRc), EC 2.1.4.1
   L-arginine + Glycine <=> guanidinoacetic acid + Ornithine  (cytosol)
   Genes: WP_002542698.1 or HMPREF9566_RS07310

4. ornithine carbamoyltransferase (OCBT), EC 2.1.3.3
   Carbamoyl phosphate + Ornithine <=> L-citrulline + H+ + phosphate  (cytosol)
   Genes: 765068.3.1438_21.peg

5. Ornithine Decarboxylase (ORNDC), EC 4.1.1.17
   H+ + Ornithine => CO2 + Putrescine  (cytosol)
   Genes: HMPREF9566_RS01600 or WP_002516817.1

6. Spermidine Synthase (SPMS), EC 2.5.1.16
   S-Adenosylmethioninamine + Putrescine => 5-Methylthioadenosine + H+ + Spermidine  (cytosol)
   Genes: WP_002519472.1

7. N-acetyl-g-glutamyl-phosphate reductase (AGPR), EC 1.2.1.38
   2-acetamido-5-oxopentanoate + NADP+ + phosphate <=> N-acetyl-L-gamma-glutamyl phosphate(3-) + H+ + NADPH  (cytosol)
   Genes: 765068.3.2199.peg

8. Arginase (ARGN), EC 3.5.3.1
   L-arginine + H2O => Ornithine + Urea  (cytosol)
   Genes: WP_002519715.1

9. L-Glutamate 5-Semialdehyde Dehydratase (Spontaneous) (G5SADs)
   L-Glutamate 5-semialdehyde => 1-Pyrroline-5-carboxylate + H2O + H+  (cytosol)

Genes: 765068.3.2200_19_1.peg, 765068.3.2198_8.peg, 765068.3.2199.peg, WP_002519715.1, WP_002542698.1, HMPREF9566_RS07310, 765068.3.1438_21.peg, HMPREF9566_RS01600, WP_002516817.1, WP_002519472.1